Glycine, serine, alanine, and threonine metabolism in Enterococcus faecalis TX4248
Subsystem of AGORA2 Enterococcus faecalis TX4248, a genome-scale metabolic model of Enterococcus faecalis TX4248, version 2.01. It holds 14 reactions and 19 genes.

1. aspartate kinase, irreversible
   L-aspartate + ATP => 4-Phospho-L-aspartate + ADP  (cytosol)
   Genes: 749495.4.1990.peg

2. aspartate-semialdehyde dehydrogenase, EC 1.2.1.11
   L-Aspartate 4-semialdehyde + NADP+ + phosphate <=> 4-Phospho-L-aspartate + H+ + NADPH  (cytosol)
   Genes: 749495.4.793_2.peg

3. choline dehydrogenase, EC 1.1.1.-, 1.1.1.1
   Choline + NAD+ => betaine aldehyde + H+ + NADH  (cytosol)
   Genes: HMPREF9498_RS18340 or WP_002365378.1 or WP_002357501.1 or HMPREF9498_RS11320 or HMPREF9498_RS04410

4. L-Serine hydro-lyase (adding homocysteine)
   Hydrogen sulfide + L-serine => L-cysteine + H2O  (cytosol)
   Genes: HMPREF9498_RS10035

5. glycine cleavage complex, EC 2.1.2.10
   S-Aminomethyldihydrolipoylprotein + 5,6,7,8-Tetrahydrofolate => Dihydrolipolprotein + 5,10-Methylenetetrahydrofolate + Ammonium  (cytosol)
   Genes: (HMPREF9498_RS17425 and unknown gene) or (WP_002360141.1 or HMPREF9498_RS12120)

6. glycine-cleavage complex, EC 1.8.1.4
   Dihydrolipolprotein + NAD+ => H+ + Lipoylprotein + NADH  (cytosol)
   Genes: (HMPREF9498_RS17425 and unknown genes and HMPREF9498_RS17425 and unknown gene)

7. glycine hydroxymethyltransferase
   L-serine + 5,6,7,8-Tetrahydrofolate => Glycine + H2O + 5,10-Methylenetetrahydrofolate  (cytosol)
   Genes: 749495.4.2625.peg

8. homoserine dehydrogenase (NADH), EC 1.1.1.3
   L-homoserine + NAD+ <=> L-Aspartate 4-semialdehyde + H+ + NADH  (cytosol)
   Genes: 749495.4.2704.peg

9. homoserine dehydrogenase (NADPH), EC 1.1.1.3
   L-homoserine + NADP+ <=> L-Aspartate 4-semialdehyde + H+ + NADPH  (cytosol)
   Genes: 749495.4.2704.peg

10. homoserine kinase, EC 2.7.1.39
   ATP + L-homoserine => ADP + H+ + O-phosphonato-L-homoserine(2-)  (cytosol)
   Genes: 749495.4.2706_6.peg

11. Threonine Synthase, EC 4.2.3.1
   H2O + O-phosphonato-L-homoserine(2-) => phosphate + L-threonine  (cytosol)
   Genes: 749495.4.2705.peg

12. L-Threonine Deaminase, EC 4.3.1.19
   L-threonine => 2-Oxobutanoate + Ammonium  (cytosol)
   Genes: 749495.4.2598_1.peg

13. 3-Phospho-D-glycerateNAD+ 2-oxidoreductase, EC 1.1.1.95
   3-Phospho-D-glycerate + NAD+ <=> 3-phosphonatooxypyruvate(3-) + H+ + NADH  (cytosol)
   Genes: 749495.4.2451.peg or 749495.4.903.peg

14. serine-pyruvate aminotransferase, EC 2.6.1.51
   Pyruvate + L-serine <=> L-alanine + 3-hydroxypyruvate  (cytosol)
   Genes: HMPREF9498_RS06660 and HMPREF9498_RS06660